A KEGG organism pathway
Organism: Caballeronia sp. NK8 (Prokaryotes > Bacteria > Betaproteobacteria > Caballeronia)
Genes are placed on KEGG's reference pathway by orthology. The organism may not use every step.

Reactions
- L-Glutamate => L-Glutamyl 5-phosphate. ATP + L-Glutamate <=> ADP + L-Glutamyl 5-phosphate (R00239, EC 2.7.2.11). Catalysed by glutamate 5-kinase: NK8_23870.
- L-Glutamyl 5-phosphate => L-Glutamate 5-semialdehyde. L-Glutamate 5-semialdehyde + Orthophosphate + NADP+ <=> L-Glutamyl 5-phosphate + NADPH + H+ (R03313, EC 1.2.1.41). Catalysed by glutamate-5-semialdehyde dehydrogenase: NK8_23220.

Compounds on the reference map, across all species
CoA; L-Glutamate; Malonyl-CoA; L-Proline; Pantetheine; Pantetheine 4'-phosphate; L-Glutamate 5-semialdehyde; L-Glutamyl 5-phosphate; (S)-1-Pyrroline-5-carboxylate; Thienamycin; (5R)-Carbapen-2-em-3-carboxylate; Epithienamycin E; (2S,5S)-trans-Carboxymethylproline; (3S,5S)-Carbapenam-3-carboxylic acid; 8-Dehydroxythienamycin; Northienamycin; PS-5; OA-6129 B1; OA-6129 B2; N-Acetylthienamycin; Epithienamycin F; OA-6129 A; OA-6129 C; MM 4550; Deacetylepithienamycin F; C20818; C20819; 2,3-Dihydrothienamycin; C20821; C20822; C20823; (2R,3R,5R)-2-(S-Pantetheinyl)-carbapenam-3-carboxylate; (2R,3R,5S,6R)-6-(Methyl)-2-(S-pantetheinyl)-carbapenam-3-carboxylate; (2R,3R,5S,6R)-6-(Ethyl)-2-(S-pantetheinyl)-carbapenam-3-carboxylate; C23073

The pathway described above: Carbapenem biosynthesis - Caballeronia sp. NK8
KEGG pathway cabk00332
Class: Metabolism > Biosynthesis of other secondary metabolites

Carbapenems are broad-spectrum beta-lactam antibiotics, which are often considered as the antibiotics of last resort. A naturally occurring carbapenem, thienamycin, was first discovered in Streptomyces cattleya. This diagram shows how a simple carbapenem, carbapenem-3-carboxylate, is synthesized from malonyl-CoA and pyrroline-5-carboxylate. For structurally complex carbapenems, such as thienamycin, olivanic acid, epi-thienamycin and carbapenems of the OA-6129 group, uncertainty remains about the mechanism and timing for the inversion of the C-5 carbapenam bridgehead, the desaturation of the C-2/C-3 bond and the attachment of the C-2 and C-6 side chains.

Related pathways
- Arginine and proline metabolism
